Tyrosine metabolism in Halanaerobium praevalens (strain ATCC 33744 / DSM 2228 / GSL)
Subsystem of Path2Models BMID000000142383, a genome-scale metabolic model of Halanaerobium praevalens (strain ATCC 33744 / DSM 2228 / GSL). It holds 3 reactions and 2 genes.
The model assigns no subsystems; reactions are grouped by the KEGG pathway of their KEGG reaction, so a group may be only a fragment of its pathway. Arrows are two-way because the pipeline did not curate directions.

reaction | equation | compartment | EC | gene rule | PMID
L-tyrosine:2-oxoglutarate aminotransferase | 2-oxoglutarate + L-tyrosine zwitterion <-> 3-(4-hydroxyphenyl)pyruvate + L-glutamate | intracellular | 2.6.1.1, 2.6.1.5, 2.6.1.57, 2.6.1.9 | Hprae_0889 or Hprae_1997 | -
L-Tyrosine:oxygen oxidoreductase (deaminating) | H(+) + H2O + dioxygen + L-tyrosine zwitterion <-> H(+) + NH4(+) + 3-(4-hydroxyphenyl)pyruvate + hydrogen peroxide | intracellular | 1.4.3.2 | Hprae_0889 or Hprae_1997 | -
L-tyrosine:pyruvate aminotransferase | pyruvate + L-tyrosine zwitterion <-> 3-(4-hydroxyphenyl)pyruvate + L-alanine zwitterion | intracellular | 2.6.1.58 | Hprae_0889 or Hprae_1997 | -

Genes: Hprae_0889, Hprae_1997